# Cardiolipin Biosynthesis CL(15:0/i-15:0/18:0/i-24:0) (SMP0300933)

Organism: Mus musculus
Category: Metabolite Pathway / Metabolic

## Summary
Cardiolipin (CL) is an important component of the inner mitochondrial membrane where it constitutes about 20% of the total lipid composition. It is essential for the optimal function of numerous enzymes that are involved in mitochondrial energy metabolism (Wikipedia). Cardiolipin biosynthesis occurs mainly in the mitochondria, but there also exists an alternative synthesis route for CDP-diacylglycerol that takes place in the endoplasmic reticulum. This second route may supplement this pathway. All membrane-localized enzymes are coloured dark green in the image. First, dihydroxyacetone phosphate (or glycerone phosphate) from glycolysis is used by the cytosolic enzyme glycerol-3-phosphate dehydrogenase [NAD(+)] to synthesize sn-glycerol 3-phosphate. Second, the mitochondrial outer membrane enzyme glycerol-3-phosphate acyltransferase esterifies an acyl-group to the sn-1 position of sn-glycerol 3-phosphate to form 1-acyl-sn-glycerol 3-phosphate (lysophosphatidic acid or LPA). Third, the enzyme 1-acyl-sn-glycerol-3-phosphate acyltransferase converts LPA into phosphatidic acid (PA or 1,2-diacyl-sn-glycerol 3-phosphate) by esterifying an acyl-group to the sn-2 position of the glycerol backbone. PA is then transferred to the inner mitochondrial membrane to continue cardiolipin synthesis. Fourth, magnesium-dependent phosphatidate cytidylyltransferase catalyzes the conversion of PA into CDP-diacylglycerol. Fifth, CDP-diacylglycerol--glycerol-3-phosphate 3-phosphatidyltransferase synthesizes phosphatidylglycerophosphate (PGP). Sixth, phosphatidylglycerophosphatase and protein-tyrosine phosphatase dephosphorylates PGP to form phosphatidylglycerol (PG). Last, cardiolipin synthase catalyzes the synthesis of cardiolipin by transferring a phosphatidyl group from a second CDP-diacylglycerol to PG. It requires a divalent metal cation cofactor.

## References
PMID 3027100, PMID 3755721, PMID 3015943, PMID 1721057, PMID 16682971, PMID 16141072